Boundary conditions - nonessential amino acids in Homo sapiens
Subsystem of S1SBMLmodel (Benjamin-Reyes-S/MitoCore-curation-workflow), a genome-scale metabolic model of Homo sapiens. It holds 11 reactions.

reaction | equation | compartment | EC | gene rule | PMID
ARGtiDF L-arginine transport via diffusion (extracellular to cytosol) | L-Arginine [external] <=> L-Arginine [cytosol] | several | - | - | -
ASPte L-aspartate transport | L-Aspartate [cytosol] <=> L-Aspartate [external] | several | - | - | -
CYStec L-cysteine transport via diffusion (extracellular to cytosol) | L-Cysteine [external] <=> L-Cysteine [cytosol] | several | - | - | -
GLUt MitoCore L-glutamate transport | L-Glutamate [external] => L-Glutamate [cytosol] | several | - | - | - Closed in the default model.
r2525 L glutamine transport | L-Glutamine [external] => L-Glutamine [cytosol] | several | - | - | - Closed in the default model.
GLYt2r glycine reversible transport via proton symport | H [external] + Glycine [external] <=> H [cytosol] + Glycine [cytosol] | several | - | - | -
PROt2r L-proline reversible transport via proton symport | H [external] + L-Proline [external] <=> H [cytosol] + L-Proline [cytosol] | several | - | - | -
r2526 L-serine transport | L-Serine [external] <=> L-Serine [cytosol] | several | - | - | -
TYRt L-tyrosine transport | L-Tyrosine [external] <=> L-Tyrosine [cytosol] | several | - | - | -
r2532 L-asparagine transport | L-Asparagine [external] <=> L-Asparagine [cytosol] | several | - | - | -
ALAt2r L-alanine reversible transport via proton symport | H [external] + L-Alanine [external] <=> H [cytosol] + L-Alanine [cytosol] | several | - | - | -